mergedModel (LewisLabUCSD/celegans_reconciliation): Fructose and mannose metabolism
Organism: Caenorhabditis elegans
9 reactions and 13 genes.

1. fucose-1-phosphate guanylyltransferase (R_F1PGT_n), EC 2.7.7.30
   Beta-L-fucose 1-phosphate + H+ + GTP <-> GDP-L-fucose + Diphosphate  (nucleus)
   Genes: K03H1.13
   Note: Synonyms: GDP fucose pyrophosphorylase, guanosine diphosphate L-fucose pyrophosphorylase, GDP-L-fucose                          pyrophosphorylase, GDP-fucose pyrophosphorylase, GTP:L-fucose-1-phosphate guanylyltransferase,
proteins: K03H1.13
citations:

2. fucokinase (R_FK_c), EC 2.7.1.52
   ATP + L-fucose -> Beta-L-fucose 1-phosphate + H+ + ADP  (cytosol)
   Genes: C26D10.4
   Note: Synonyms: fucokinase (phosphorylating), fucose kinase, L-fucose kinase, L-fucokinase,                          ATP:6-deoxy-L-galactose 1-phosphotransferase, ATP:L-fucose 1-phosphotransferase,
proteins: C26D10.4
citations:

3. fucose-1-phosphate guanylyltransferase (R_F1PGT_c), EC 2.7.7.30
   Beta-L-fucose 1-phosphate + H+ + GTP <-> GDP-L-fucose + Diphosphate  (cytosol)
   Genes: K03H1.13
   Note: Synonyms: GDP fucose pyrophosphorylase, guanosine diphosphate L-fucose pyrophosphorylase, GDP-L-fucose                          pyrophosphorylase, GDP-fucose pyrophosphorylase, GTP:L-fucose-1-phosphate guanylyltransferase,
proteins: K03H1.13
citations:

4. D-sorbitol reductase (RC01787)
   Beta-D-glucose + H+ + NADPH <-> NADP+ + D-Sorbitol  (cytosol)
   Genes: Y39G8B.1
   Note: GENE_LIST: Y39G8B.1
Equation: [c] : glc-D + h + nadph = nadp + sbt-D

5. D-sorbitol dehydrogenase (RC00875)
   NAD+ + D-Sorbitol <-> H+ + NADH + D-Fructose  (cytosol)
   Genes: R04B5.5 or R04B5.6
   Note: GENE_LIST: R04B5.5; R04B5.6
Equation: [c] : nad + sbt-D = fru + h + nadh

6. ATP:D-fructose 6-phosphotransferase (RC00867)
   ATP + D-Fructose -> D-Fructose 6-phosphate + H+ + ADP  (cytosol)
   Genes: hxk-1 or hxk-2 or hxk-3
   Note: GENE_LIST: F14B4.2; H25P06.1; Y77E11A.1
Equation: [c] : atp + fru = adp + f6p + h

7. D-Fructose-2,6-bisphosphate 2-phosphohydrolase (RC02731)
   H2O + D-Fructose 2,6-bisphosphate -> D-Fructose 6-phosphate + Phosphate  (cytosol)
   Genes: pfkb-1.1 or pfkb-1.2
   Note: GENE_LIST: pfkb-1.1; pfkb-1.2
Equation: [c] : f26bp + h2o = f6p + pi

8. GDP:alpha-D-glucose 1-phosphate guanylyltransferase (RC09752)
   Phosphate + GDP-D-glucose <-> D-Glucose 1-phosphate + H+ + GDP  (cytosol)
   Genes: mcp-1
   Note: GENE_LIST: mcp-1
Equation: [c] : gdpg + pi = g1p + gdp + h

9. GTP:alpha-D-glucose-1-phosphate guanylyltransferase (RCC0139)
   D-Glucose 1-phosphate + H+ + GTP <-> Diphosphate + GDP-D-glucose  (cytosol)
   Genes: tag-335 or Y47D9A.1
   Note: GENE_LIST: tag-335; Y47D9A.1
Equation: [c] : gtp + h + g1p = gdpg + ppi

Genes: K03H1.13, C26D10.4, hxk-1, hxk-2, hxk-3, R04B5.5, R04B5.6, Y39G8B.1, pfkb-1.1, pfkb-1.2, mcp-1, tag-335, Y47D9A.1